54005.7 (emmamglass/ProbioticsAndWomensHealth): Lysine biosynthesis
Organism: Peptoniphilus harei
7 reactions and 8 genes.
The model file names no subsystems; reactions are grouped by the subsystem or pathway that their identifiers have in BiGG, VMH, KEGG or MetaCyc, so a group may be only a fragment of its pathway.
Gene identifiers with a prefix, such as thv:ADU37_CDS00950, appear to be sequence matches in KEGG and can belong to other species.

1. N-Succinyl-LL-2,6-diaminoheptanedioate amidohydrolase, EC 3.5.1.18
   N-Succinyl-L-2,6-diaminopimelate + H2O <-> Succinate + LL-2,6-Diaminopimelate  (cytosol)
   Genes: thv:ADU37_CDS00950

2. LL-2,6-Diaminoheptanedioate 2-epimerase, EC 5.1.1.7
   LL-2,6-Diaminopimelate <-> meso-2,6-Diaminopimelate  (cytosol)

3. Udp-N-Acetylmuramoyl-L-Alanyl-D-Glutamate:(L)-Meso-2,6-Diaminoheptanedioate Gamma-Ligase (Adp-Forming), EC 6.3.2.13
   meso-2,6-Diaminopimelate + UDP-N-acetylmuramoyl-L-alanyl-D-glutamate + ATP -> UDP-N-acetylmuramoyl-L-alanyl-D-gamma-glutamyl-meso-2-6-diaminopimelate + ADP + Phosphate + H+  (cytosol)
   Genes: phar:NCTC13077_00733

4. UDP-N-acetylmuramoyl-L-alanyl-D-glutamyl-meso-2,6-diaminopimeloyl-D-alanyl-D-alanine synthetase, EC 6.3.2.10, 6.3.2.15
   UDP-N-acetylmuramoyl-L-alanyl-D-gamma-glutamyl-meso-2-6-diaminopimelate + ATP + Ala-Ala <-> UDP-N-acetylmuramoyl-L-alanyl-D-glutamyl-6-carboxy-L-lysyl-D-alanyl- D-alanine + ADP + Phosphate + H+  (cytosol)
   Genes: dsf:UWK_01734 or slac:SKTS_14590 or hmo:HM1_1592 or phar:NCTC13077_01362

5. 2-Aminoadipic Aminotransferase, EC 2.6.1.39
   L-2-Aminoadipate + 2-Oxoglutarate <-> 2-Oxoadipate + L-Glutamate  (cytosol)
   Genes: scd:Spica_0930 or csb:CLSA_c11430

6. N-Succinyl-L-2,6-Diaminoheptanedioate:2-Oxoglutarate Amino-Transferase, EC 2.6.1.17
   2-Oxoglutarate + N-Succinyl-L-2,6-diaminopimelate <-> N-Succinyl-L-2-amino-6-oxopimelate + L-Glutamate  (cytosol)

7. Succinyl-Coa:2,3,4,5-Tetrahydropyridine-2,6-Dicarboxylate N-Succinyltransferase, EC 2.3.1.117
   tetrahydrodipicolinate + H2O + Succinyl-CoA <-> N-Succinyl-L-2-amino-6-oxopimelate + CoA  (cytosol)

Genes: thv:ADU37_CDS00950, dsf:UWK_01734, slac:SKTS_14590, hmo:HM1_1592, phar:NCTC13077_01362, phar:NCTC13077_00733, scd:Spica_0930, csb:CLSA_c11430